AGORA2 Clostridium butyricum DSM 10702: Galactose metabolism
Organism: Clostridium butyricum DSM 10702
8 reactions and 17 genes.

1. galactose-6-phosphate isomerase, EC 5.3.1.26
   6-Phospho-D-galactose ⇌ D-Tagatose 6-phosphate  (cytosol)
   Genes: g.31994.CDS.471 or g.31994.CDS.146
   MetaNetX MNXR55526

2. b-galactosidase, EC 3.2.1.23
   H2O + Lactose → D-Galactose + D-glucose  (cytosol)
   Genes: g.31994.CDS.2972 or g.31994.CDS.2743 or g.31994.CDS.3028
   MetaNetX MNXR93705

3. Galactokinase, EC 2.7.1.6
   ATP + D-Galactose → ADP + D-galactopyranose 1-phosphate + H+  (cytosol)
   Genes: g.31994.CDS.2745
   MetaNetX MNXR32659

4. Galactose-1-Phosphate Uridylyltransferase, EC 2.7.7.10, 2.7.7.64
   D-galactopyranose 1-phosphate + H+ + UTP ⇌ Diphosphate + UDP-D-galactose(2-)  (cytosol)
   Genes: g.31994.CDS.2845 or g.31994.CDS.3149
   Rhea 14212; KEGG R00502; MetaNetX MNXR100014

5. UDPglucose 4-Epimerase, EC 5.1.3.2
   UDPglucose ⇌ UDP-D-galactose(2-)  (cytosol)
   Genes: g.31994.CDS.646 or g.31994.CDS.2578 or g.31994.CDS.1648
   KEGG R00291; MetaNetX MNXR105057

6. UDPglucose-Hexose-1-Phosphate Uridylyltransferase, EC 2.7.7.12
   D-galactopyranose 1-phosphate + UDPglucose ⇌ D-Glucose 1-phosphate + UDP-D-galactose(2-)  (cytosol)
   KEGG R00955; MetaNetX MNXR105090

7. UTP-Glucose-1-Phosphate Uridylyltransferase, EC 2.7.7.9
   D-Glucose 1-phosphate + H+ + UTP ⇌ Diphosphate + UDPglucose  (cytosol)
   Genes: g.31994.CDS.341 or g.31994.CDS.802 or g.31994.CDS.267 or g.31994.CDS.3494
   MetaNetX MNXR69105

8. Tagatose-bisphosphate aldolase, EC 4.1.2.40
   D-Tagatose 1,6-biphosphate ⇌ Dihydroxyacetone phosphate + Glyceraldehyde 3-phosphate  (cytosol)
   Genes: g.31994.CDS.3889 or g.31994.CDS.383
   MetaNetX MNXR51075

Genes: g.31994.CDS.471, g.31994.CDS.146, g.31994.CDS.2745, g.31994.CDS.2845, g.31994.CDS.3149, g.31994.CDS.341, g.31994.CDS.802, g.31994.CDS.267, g.31994.CDS.3494, g.31994.CDS.2972, g.31994.CDS.2743, g.31994.CDS.3028, g.31994.CDS.3889, g.31994.CDS.383, g.31994.CDS.646, g.31994.CDS.2578, g.31994.CDS.1648